Organism: Rattus norvegicus
Category: Metabolic
Propagated by homology from PW023844

Description:
A triglyceride (TG, triacylglycerol, TAG, or triacylglyceride) is an ester derived from glycerol and three fatty acids. Triglycerides are the main constituents of body fat in humans and other animals, as well as vegetable fat. They are also present in the blood to enable the bidirectional transference of adipose fat and blood glucose from the liver, and are a major component of human skin oils. (Wikipedia) De novo biosynthesis of triglycerides is also known as the phosphatidic acid pathway, and it is mainly associated with the liver and adipose tissue. All membrane-localized enzymes are coloured dark green in the image. First, dihydroxyacetone phosphate (or glycerone phosphate) from glycolysis is used by the cytosolic enzyme glycerol-3-phosphate dehydrogenase [NAD(+)] to synthesize sn-glycerol 3-phosphate. Second, the mitochondrial outer membrane enzyme glycerol-3-phosphate acyltransferase esterifies an acyl-group to the sn-1 position of sn-glycerol 3-phosphate to form 1-acyl-sn-glycerol 3-phosphate (lysophosphatidic acid or LPA). The next three steps are localized to the endoplasmic reticulum membrane. The enzyme 1-acyl-sn-glycerol-3-phosphate acyltransferase converts LPA into phosphatidic acid (1,2-diacyl-sn-glycerol 3-phosphate) by esterifying an acyl-group to the sn-2 position of the glycerol backbone. Next, magnesium-dependent phosphatidate phosphatase catalyzes the conversion of phosphatidic acid into diacylglycerol. Last, the enzyme diacylglycerol O-acyltransferase synthesizes triacylglycerol from diacylglycerol and a fatty acyl-CoA.

Reactions among these elements:
1. Dihydroxyacetone phosphate + NADH => Glycerol 3-phosphate + NAD; catalysed by Glycerol-3-phosphate dehydrogenase [NAD(+)], cytoplasmic
2. Gondoyl-CoA + Glycerol 3-phosphate => Coenzyme A + LysoPA(20:1(11Z)/0:0); catalysed by Glycerol-3-phosphate acyltransferase (Gpat2)
3. LysoPA(20:1(11Z)/0:0) + Clupanodonoyl-CoA => Coenzyme A + PA(20:1(11Z)/22:5(7Z,10Z,13Z,16Z,19Z)); catalysed by 1-Acyl-sn-glycerol-3-phosphate acyltransferase
4. PA(20:1(11Z)/22:5(7Z,10Z,13Z,16Z,19Z)) + Water => DG(20:1(11Z)/22:5(7Z,10Z,13Z,16Z,19Z)/0:0) + Phosphate; catalysed by Phosphatidate phosphatase
5. DG(20:1(11Z)/22:5(7Z,10Z,13Z,16Z,19Z)/0:0) + Docosadienoyl-CoA => TG(20:1(11Z)/22:5(7Z,10Z,13Z,16Z,19Z)/22:2(13Z,16Z)) + Coenzyme A; catalysed by Diacylglycerol O-acyltransferase

Proteins:
Glycerol-3-phosphate dehydrogenase [NAD(+)], cytoplasmic (Gpd1, Q5I0F4)

Metabolites:
Clupanodonoyl-CoA; Coenzyme A; DG(20:1(11Z)/22:5(7Z,10Z,13Z,16Z,19Z)/0:0); Dihydroxyacetone phosphate; Docosadienoyl-CoA; Glycerol 3-phosphate; Gondoyl-CoA; Hydrogen Ion; LysoPA(20:1(11Z)/0:0); NAD; NADH; PA(20:1(11Z)/22:5(7Z,10Z,13Z,16Z,19Z)); Phosphate; TG(20:1(11Z)/22:5(7Z,10Z,13Z,16Z,19Z)/22:2(13Z,16Z)); Water

Pathway: De Novo Triacylglycerol Biosynthesis TG(20:1(11Z)/22:5(7Z,10Z,13Z,16Z,19Z)/22:2(13Z,16Z)) (PW173540)